cardiolipin biosynthesis III in an organism or community that the file does not name
Subsystem of filtered-Reactions.tbl (DriesClose/Validation-PaRMMoSaHN), a genome-scale metabolic model of an organism or community that the file does not name. It holds 14 reactions and 1 gene.

1. CDPdiacylglycerol:sn-glycerol-3-phosphate 3-phosphatidyltransferase (rxn06045_c0), EC 2.7.8.5
   Glycerol-3-phosphate + CDP-diacylglycerol <=> CMP + Phosphatidylglycerophosphate  (cytosol)
   Genes: EABAIN_10965
   KEGG R01801; MetaNetX MNXR107179

2. Phosphatidylglycerol synthase (n-C12:0) (rxn09108_c0), EC 2.7.8.5
   Glycerol-3-phosphate + CDP-1,2-didodecanoylglycerol => CMP + Phosphatidylglycerophosphate didodecanoyl  (cytosol)
   Genes: EABAIN_10965

3. Phosphatidylglycerol synthase (n-C14:0) (rxn09109_c0), EC 2.7.8.5
   Glycerol-3-phosphate + CDP-1,2-ditetradecanoylglycerol => CMP + Phosphatidylglycerophosphate ditetradecanoyl  (cytosol)
   Genes: EABAIN_10965

4. Phosphatidylglycerol synthase (n-C14:1) (rxn09110_c0), EC 2.7.8.5
   Glycerol-3-phosphate + CDP-1,2-ditetradec-7-enoylglycerol => CMP + Phosphatidylglycerophosphate ditetradec-7-enoyl  (cytosol)
   Genes: EABAIN_10965

5. Phosphatidylglycerol synthase (n-C16:0) (rxn09111_c0), EC 2.7.8.5
   Glycerol-3-phosphate + CDP-1,2-dihexadecanoylglycerol => CMP + Phosphatidylglycerophosphate dihexadecanoyl  (cytosol)
   Genes: EABAIN_10965

6. Phosphatidylglycerol synthase (n-C16:1) (rxn09112_c0), EC 2.7.8.5
   Glycerol-3-phosphate + CDP-1,2-dihexadec-9-enoylglycerol => CMP + Phosphatidylglycerophosphate dihexadec-9-enoyl  (cytosol)
   Genes: EABAIN_10965

7. Phosphatidylglycerol synthase (n-C18:0) (rxn09113_c0), EC 2.7.8.5
   Glycerol-3-phosphate + CDP-1,2-dioctadecanoylglycerol => CMP + Phosphatidylglycerophosphate dioctadecanoyl  (cytosol)
   Genes: EABAIN_10965

8. Phosphatidylglycerol synthase (n-C18:1) (rxn09114_c0), EC 2.7.8.5
   Glycerol-3-phosphate + CDP-1,2-dioctadec-11-enoylglycerol => CMP + Phosphatidylglycerophosphate dioctadec-11-enoyl  (cytosol)
   Genes: EABAIN_10965

9. isoheptadecanoyl-CDPdiacylglycerol:sn-glycerol-3-phosphate 3-phosphatidyltransferase (rxn10259_c0), EC 2.7.8.5
   Glycerol-3-phosphate + CDP-1,2-diisoheptadecanoylglycerol <=> CMP + Diisoheptadecanoylphosphatidylglycerophosphate  (cytosol)
   Genes: EABAIN_10965

10. anteisoheptadecanoyl-CDPdiacylglycerol:sn-glycerol-3-phosphate 3-phosphatidyltransferase (rxn10260_c0), EC 2.7.8.5
   Glycerol-3-phosphate + CDP-1,2-dianteisoheptadecanoylglycerol <=> CMP + Dianteisoheptadecanoylphosphatidylglycerophosphate  (cytosol)
   Genes: EABAIN_10965

11. isotetradecanoyl-CDPdiacylglycerol:sn-glycerol-3-phosphate 3-phosphatidyltransferase (rxn10261_c0), EC 2.7.8.5
   Glycerol-3-phosphate + CDP-1,2-diisotetradecanoylglycerol <=> CMP + Diisotetradecanoylphosphatidylglycerophosphate  (cytosol)
   Genes: EABAIN_10965

12. isopentadecanoyl-CDPdiacylglycerol:sn-glycerol-3-phosphate 3-phosphatidyltransferase (rxn10262_c0), EC 2.7.8.5
   Glycerol-3-phosphate + CDP-1,2-diisopentadecanoylglycerol <=> CMP + Diisopentadecanoylphosphatidylglycerophosphate  (cytosol)
   Genes: EABAIN_10965

13. anteisopentadecanoyl-CDPdiacylglycerol:sn-glycerol-3-phosphate 3-phosphatidyltransferase (rxn10263_c0), EC 2.7.8.5
   Glycerol-3-phosphate + CDP-1,2-dianteisopentadecanoylglycerol <=> CMP + Dianteisopentadecanoylphosphatidylglycerophosphate  (cytosol)
   Genes: EABAIN_10965

14. isohexadecanoyl-CDPdiacylglycerol:sn-glycerol-3-phosphate 3-phosphatidyltransferase (rxn10264_c0), EC 2.7.8.5
   Glycerol-3-phosphate + CDP-1,2-diisohexadecanoylglycerol <=> CMP + Diisohexadecanoylphosphatidylglycerophosphate  (cytosol)
   Genes: EABAIN_10965